A KEGG organism pathway
Organism: Dehalococcoides mccartyi VS (Prokaryotes > Bacteria > Chloroflexota > Dehalococcoides)
The steps and any description are KEGG's general ones. This genome's genes are matched to them by orthology.

Reactions
  D-Alanine <=> D-Alanyl-D-alanine. ATP + 2 D-Alanine <=> ADP + Orthophosphate + D-Alanyl-D-alanine (R01150, EC 6.3.2.4). Catalysed by D-alanine-D-alanine ligase: ddlA (DhcVS_570).
  trans,trans-Farnesyl diphosphate => di-trans,poly-cis-Undecaprenyl diphosphate. trans,trans-Farnesyl diphosphate + 8 Isopentenyl diphosphate <=> di-trans,poly-cis-Undecaprenyl diphosphate + 8 Diphosphate (R06447, EC 2.5.1.31). Catalysed by undecaprenyl diphosphate synthase: uppS (DhcVS_317).

This pathway is Peptidoglycan biosynthesis - Dehalococcoides mccartyi VS.
KEGG pathway dev00550
Class: Metabolism > Glycan biosynthesis and metabolism
